Genome-scale model of Yarrowia lipolytica W29 (yhong075-sketch/iyali26_gem): Pentose phosphate pathway
Organism: Yarrowia lipolytica
13 reactions and 13 genes.

reaction | equation | compartment | EC | gene rule | PMID
deoxyribokinase | ATP + 2-deoxy-D-ribose -> ADP + 2-deoxy-D-ribose 5-phosphate | cytoplasm | 2.7.1.15 | YALI1_B19576g | -
ribokinase | ATP + D-ribose -> ADP + ribose-5-phosphate | cytoplasm | 2.7.1.15 | YALI1_B19576g | -
ribose-5-phosphate isomerase | D-ribulose 5-phosphate <-> ribose-5-phosphate | cytoplasm | 5.3.1.6 | COBRAProtein609 or COBRAProtein610 | -
transketolase 1 | ribose-5-phosphate + D-xylulose 5-phosphate <-> glyceraldehyde 3-phosphate + sedoheptulose 7-phosphate + 2 H+_p+1 | cytoplasm | 2.2.1.1 | COBRAProtein646 or YALI1_D02625g | -
transketolase 2 | D-erythrose 4-phosphate + D-xylulose 5-phosphate <-> D-fructose 6-phosphate + glyceraldehyde 3-phosphate + 4 H+_p+1 | cytoplasm | 2.2.1.1 | COBRAProtein646 or YALI1_D02625g | -
ATP:D-Gluconate 6-phosphotransferase | ATP + D-gluconate + H+_p+1 -> ADP + 6-phospho-D-gluconate | cytoplasm | 2.7.1.12 | YALI1_F11199g | -
phosphogluconate dehydrogenase | NADP(+)_C21H28N7O17P3 + 6-phospho-D-gluconate -> NADPH + carbon dioxide + D-ribulose 5-phosphate + H+_p+1 | cytoplasm | 1.1.1.44 | YALI1_B20462g | -
D-Gluconate:NADP+ 5-oxidoreductase | H+_p+1 + NADPH + 5-Keto-D-Gluconic Acid -> NADP(+)_C21H28N7O17P3 + D-gluconate | cytoplasm | 1.1.1.-, 1.1.1.69 | - | -
glucose 6-phosphate dehydrogenase | NADP(+)_C21H28N7O17P3 + D-glucose 6-phosphate -> H+_p+1 + NADPH + 6-O-phosphono-D-glucono-1,5-lactone | cytoplasm | 1.1.1.49, 1.1.1.47, 1.1.1.363 | COBRAProtein359 | -
6-phosphogluconolactonase | H2O + 6-O-phosphono-D-glucono-1,5-lactone -> 6-phospho-D-gluconate | cytoplasm | 3.1.1.31 | YALI1_C26276g or COBRAProtein70 | -
ribulose 5-phosphate 3-epimerase | D-ribulose 5-phosphate <-> D-xylulose 5-phosphate | cytoplasm | 5.1.3.1 | YALI1_C16621g | -
transaldolase | glyceraldehyde 3-phosphate + sedoheptulose 7-phosphate <-> D-erythrose 4-phosphate + D-fructose 6-phosphate | cytoplasm | 2.2.1.2 | YALI1_F20914g | -
phosphofructokinase (s7p) | ATP + sedoheptulose 7-phosphate -> ADP + sedoheptulose 1,7-bisphosphate | cytoplasm | 2.7.1.11 | COBRAProtein563 | -